Model Exported from COBRA Toolbox (hongzhonglu/yeast_GEM_multi_omics_analysis): Sphingolipid metabolism
Organism: Saccharomyces cerevisiae S288C
13 reactions and 9 genes.

1. 3-dehydrosphinganine reductase
   3-ketosphinganine + H+ + NADPH -> NADP(+) + sphinganine  (cytoplasm)
   Genes: TSC10 [YBR265W]
   Note: model.S(602,36) curated (PR #222)

2. dihydroceramidase
   lignoceric acid + sphinganine <-> ceramide-1 (C24) + H2O  (cytoplasm)
   Genes: YDC1 [YPL087W]
   Note: model.S(611,297) curated (PR #222)

3. dihydroceramidase
   cerotic acid + sphinganine <-> ceramide-1 (C26) + H2O  (cytoplasm)
   Genes: YDC1 [YPL087W]
   Note: model.S(611,298) curated (PR #222)

4. ceramide-1 hydroxylase (26C)
   ceramide-1 (C26) + H+ + NADPH + oxygen -> ceramide-2 (C26) + H2O + NADP(+)  (cytoplasm)
   Genes: SUR2 [YDR297W]

5. ceramide-3 synthase (26C)
   ceramide-2 (C26) + H+ + NADPH + oxygen -> ceramide-3 (C26) + H2O + NADP(+)  (cytoplasm)
   Genes: SCS7 [YMR272C]

6. dihydroceramidase
   ceramide-2 (C26) + H2O -> cerotic acid + phytosphingosine  (cytoplasm)
   Genes: YDC1 [YPL087W]
   Note: model.S(611,300) curated (PR #222)

7. phytoceramidase
   lignoceric acid + phytosphingosine -> ceramide-2 (C24) + H2O  (cytoplasm)
   Genes: YPC1 [YBR183W]
   Note: model.S(611,708) curated (PR #222)

8. ceramide-3 synthase (24C)
   ceramide-2 (C24) + H+ + NADPH + oxygen -> ceramide-3 (C24) + H2O + NADP(+)  (cytoplasm)
   Genes: SCS7 [YMR272C]

9. dihydroceramidase
   ceramide-2 (C24) + H2O -> lignoceric acid + phytosphingosine  (cytoplasm)
   Genes: YDC1 [YPL087W]
   Note: model.S(611,299) curated (PR #222)

10. sphingolipid long chain base kinase (phytosphingosine)
   ATP + phytosphingosine -> ADP + H+ + phytosphingosine 1-phosphate  (cytoplasm)
   Genes: LCB5 [YLR260W] or LCB4 [YOR171C]

11. sphingoid base-phosphate phosphatase (phytosphingosine 1-phosphate)
   H2O + phytosphingosine 1-phosphate -> phosphate + phytosphingosine  (cytoplasm)
   Genes: LCB3 [YJL134W] or YSR3 [YKR053C]

12. sphingolipid long chain base kinase (sphinganine)
   ATP + sphinganine -> ADP + H+ + sphinganine 1-phosphate  (cytoplasm)
   Genes: LCB5 [YLR260W] or LCB4 [YOR171C]

13. sphingoid base-phosphate phosphatase (sphinganine 1-phosphatase)
   H2O + sphinganine 1-phosphate -> phosphate + sphinganine  (cytoplasm)
   Genes: LCB3 [YJL134W] or YSR3 [YKR053C]